Transport, periplasmatic in Escherichia coli NE1487 (part 2 of 6)
Subsystem of AGORA2 Escherichia coli NE1487, a genome-scale metabolic model of Escherichia coli NE1487, version 2.01. It holds 1140 reactions.

reaction | equation | compartment | EC | gene rule | PMID
L-alanyl-L-glutamine transport via ABC system, periplasmatic | L-alanyl-L-glutamine [periplasm] + ATP [cytosol] + Water [cytosol] => ADP [cytosol] + L-alanyl-L-glutamine [cytosol] + proton [cytosol] + hydrogenphosphate [cytosol] | several | - | - | -
L-alanyl-L-glutamate diffusion extracellular to periplasm | L-alanyl-L-glutamate [extracellular space] <=> L-alanyl-L-glutamate [periplasm] | several | - | - | -
L-alanyl-L-glutamate transport via ABC system, periplasmatic | L-alanyl-L-glutamate [periplasm] + ATP [cytosol] + Water [cytosol] => ADP [cytosol] + L-alanyl-L-glutamate [cytosol] + proton [cytosol] + hydrogenphosphate [cytosol] | several | - | - | -
L-alanylglycine diffusion extracellular to periplasm | L-alanylglycine [extracellular space] <=> L-alanylglycine [periplasm] | several | - | - | -
L-alanylglycine transport via ABC system, periplasmatic | L-alanylglycine [periplasm] + ATP [cytosol] + Water [cytosol] => ADP [cytosol] + L-alanylglycine [cytosol] + proton [cytosol] + hydrogenphosphate [cytosol] | several | - | - | -
L-alanyl-L-histidine diffusion extracellular to periplasm | L-alanyl-L-histidine [extracellular space] <=> L-alanyl-L-histidine [periplasm] | several | - | - | -
L-alanyl-L-histidine transport via ABC system, periplasmatic | L-alanyl-L-histidine [periplasm] + ATP [cytosol] + Water [cytosol] => ADP [cytosol] + L-alanyl-L-histidine [cytosol] + proton [cytosol] + hydrogenphosphate [cytosol] | several | - | - | -
L-alanyl-L-leucine diffusion extracellular to periplasm | L-alanyl-L-leucine [extracellular space] <=> L-alanyl-L-leucine [periplasm] | several | - | - | -
L-alanyl-L-leucine transport via ABC system, periplasmatic | L-alanyl-L-leucine [periplasm] + ATP [cytosol] + Water [cytosol] => ADP [cytosol] + L-alanyl-L-leucine [cytosol] + proton [cytosol] + hydrogenphosphate [cytosol] | several | - | - | -
L-alanyl-L-threonine diffusion extracellular to periplasm | L-alanyl-L-threonine [extracellular space] <=> L-alanyl-L-threonine [periplasm] | several | - | - | -
L-alanyl-L-threonine transport via ABC system, periplasmatic | L-alanyl-L-threonine [periplasm] + ATP [cytosol] + Water [cytosol] => ADP [cytosol] + L-alanyl-L-threonine [cytosol] + proton [cytosol] + hydrogenphosphate [cytosol] | several | - | - | -
D-alanine diffusion extracellular to periplasm | D-alanine [extracellular space] <=> D-alanine [periplasm] | several | - | - | -
D-Alanine Transport via Proton Symport, periplasmatic | D-alanine [periplasm] + proton [periplasm] <=> D-alanine [cytosol] + proton [cytosol] | several | - | - | -
L-alanine diffusion extracellular to periplasm | L-alanine [extracellular space] <=> L-alanine [periplasm] | several | - | - | -
Transport of Alanine via Pat4, periplasmatic | L-alanine [periplasm] <=> L-alanine [cytosol] | several | - | - | -
L-alanine transport in via proton symport, periplasmatic | L-alanine [periplasm] + proton [periplasm] => L-alanine [cytosol] + proton [cytosol] | several | - | - | -
Allantoin diffusion extracellular to periplasm | Allantoin [extracellular space] <=> Allantoin [periplasm] | several | - | - | -
Allatoin transport in via proton symport, periplasmatic | Allantoin [periplasm] + proton [periplasm] <=> Allantoin [cytosol] + proton [cytosol] | several | - | - | -
4-Hydroxyalprazolam Glucuronide diffusion extracellular to periplasm | 4-Hydroxyalprazolam Glucuronide [extracellular space] <=> 4-Hydroxyalprazolam Glucuronide [periplasm] | several | - | - | -
Glucuronate transport in via proton symport 4-Hydroxyalprazolam Glucuronide, periplasmatic | 4-Hydroxyalprazolam Glucuronide [periplasm] + proton [periplasm] => 4-Hydroxyalprazolam Glucuronide [cytosol] + proton [cytosol] | several | - | - | -
beta-glucuronidase reaction product export 4-Hydroxyalprazolam, periplasmatic | 4-Hydroxyalprazolam [cytosol] => 4-Hydroxyalprazolam [periplasm] | several | - | - | -
4-Hydroxyalprazolam diffusion extracellular to periplasm | 4-Hydroxyalprazolam [extracellular space] <=> 4-Hydroxyalprazolam [periplasm] | several | - | - | -
Alpha-Hydroxyalprazolam Glucuronide diffusion extracellular to periplasm | Alpha-Hydroxyalprazolam Glucuronide [extracellular space] <=> Alpha-Hydroxyalprazolam Glucuronide [periplasm] | several | - | - | -
Glucuronate transport in via proton symport Alpha-Hydroxyalprazolam Glucuronide, periplasmatic | Alpha-Hydroxyalprazolam Glucuronide [periplasm] + proton [periplasm] => Alpha-Hydroxyalprazolam Glucuronide [cytosol] + proton [cytosol] | several | - | - | -
beta-glucuronidase reaction product export Alpha-Hydroxyalprazolam, periplasmatic | Alpha-Hydroxyalprazolam [cytosol] => Alpha-Hydroxyalprazolam [periplasm] | several | - | - | -
Alpha-Hydroxyalprazolam diffusion extracellular to periplasm | Alpha-Hydroxyalprazolam [extracellular space] <=> Alpha-Hydroxyalprazolam [periplasm] | several | - | - | -
Desmethylalfentanil Glucuronide (AM14 Glucuronide) diffusion extracellular to periplasm | Desmethylalfentanil Glucuronide (AM14 Glucuronide) [extracellular space] <=> Desmethylalfentanil Glucuronide (AM14 Glucuronide) [periplasm] | several | - | - | -
Glucuronate transport in via proton symport Desmethylalfentanil Glucuronide (AM14 Glucuronide), periplasmatic | Desmethylalfentanil Glucuronide (AM14 Glucuronide) [periplasm] + proton [periplasm] => Desmethylalfentanil Glucuronide (AM14 Glucuronide) [cytosol] + proton [cytosol] | several | - | - | -
beta-glucuronidase reaction product export Desmethylalfentanil (AM14), periplasmatic | Desmethylalfentanil (AM14) [cytosol] => Desmethylalfentanil (AM14) [periplasm] | several | - | - | -
Desmethylalfentanil (AM14) diffusion extracellular to periplasm | Desmethylalfentanil (AM14) [extracellular space] <=> Desmethylalfentanil (AM14) [periplasm] | several | - | - | -
beta-glucuronidase reaction product export AM1c (cyclosporine), periplasmatic | AM1c (cyclosporine) [cytosol] => AM1c (cyclosporine) [periplasm] | several | - | - | -
AM1c (cyclosporine) diffusion extracellular to periplasm | AM1c (cyclosporine) [extracellular space] <=> AM1c (cyclosporine) [periplasm] | several | - | - | -
AM1c-glucuronide (cyclosporine) diffusion extracellular to periplasm | AM1c-glucuronide (cyclosporine) [extracellular space] <=> AM1c-glucuronide (cyclosporine) [periplasm] | several | - | - | -
Glucuronate transport in via proton symport AM1c-glucuronide (cyclosporine), periplasmatic | AM1c-glucuronide (cyclosporine) [periplasm] + proton [periplasm] => AM1c-glucuronide (cyclosporine) [cytosol] + proton [cytosol] | several | - | - | -
N-(4-Hydroxyphenyl)Propanamide Glucuronide (AM5 Glucuronide) diffusion extracellular to periplasm | N-(4-Hydroxyphenyl)Propanamide Glucuronide (AM5 Glucuronide) [extracellular space] <=> N-(4-Hydroxyphenyl)Propanamide Glucuronide (AM5 Glucuronide) [periplasm] | several | - | - | -
Glucuronate transport in via proton symport N-(4-Hydroxyphenyl)Propanamide Glucuronide (AM5 Glucuronide), periplasmatic | N-(4-Hydroxyphenyl)Propanamide Glucuronide (AM5 Glucuronide) [periplasm] + proton [periplasm] => N-(4-Hydroxyphenyl)Propanamide Glucuronide (AM5 Glucuronide) [cytosol] + proton [cytosol] | several | - | - | -
beta-glucuronidase reaction product export N-(4-Hydroxyphenyl)Propanamide (AM5), periplasmatic | N-(4-Hydroxyphenyl)Propanamide (AM5) [cytosol] => N-(4-Hydroxyphenyl)Propanamide (AM5) [periplasm] | several | - | - | -
N-(4-Hydroxyphenyl)Propanamide (AM5) diffusion extracellular to periplasm | N-(4-Hydroxyphenyl)Propanamide (AM5) [extracellular space] <=> N-(4-Hydroxyphenyl)Propanamide (AM5) [periplasm] | several | - | - | -
Desmethylnoralfentanil Glucuronide (AM6 Glucuronide) diffusion extracellular to periplasm | Desmethylnoralfentanil Glucuronide (AM6 Glucuronide) [extracellular space] <=> Desmethylnoralfentanil Glucuronide (AM6 Glucuronide) [periplasm] | several | - | - | -
Glucuronate transport in via proton symport Desmethylnoralfentanil Glucuronide (AM6 Glucuronide), periplasmatic | Desmethylnoralfentanil Glucuronide (AM6 Glucuronide) [periplasm] + proton [periplasm] => Desmethylnoralfentanil Glucuronide (AM6 Glucuronide) [cytosol] + proton [cytosol] | several | - | - | -
beta-glucuronidase reaction product export Desmethylnoralfentanil (AM6), periplasmatic | Desmethylnoralfentanil (AM6) [cytosol] => Desmethylnoralfentanil (AM6) [periplasm] | several | - | - | -
Desmethylnoralfentanil (AM6) diffusion extracellular to periplasm | Desmethylnoralfentanil (AM6) [extracellular space] <=> Desmethylnoralfentanil (AM6) [periplasm] | several | - | - | -
Carboxylamiodarone Glucuronide (M19) diffusion extracellular to periplasm | Carboxylamiodarone Glucuronide (M19) [extracellular space] <=> Carboxylamiodarone Glucuronide (M19) [periplasm] | several | - | - | -
Glucuronate transport in via proton symport Carboxylamiodarone Glucuronide (M19), periplasmatic | Carboxylamiodarone Glucuronide (M19) [periplasm] + proton [periplasm] => Carboxylamiodarone Glucuronide (M19) [cytosol] + proton [cytosol] | several | - | - | -
beta-glucuronidase reaction product export Carboxylamiodarone (M12), periplasmatic | Carboxylamiodarone (M12) [cytosol] => Carboxylamiodarone (M12) [periplasm] | several | - | - | -
Carboxylamiodarone (M12) diffusion extracellular to periplasm | Carboxylamiodarone (M12) [extracellular space] <=> Carboxylamiodarone (M12) [periplasm] | several | - | - | -
Amiodarone Glucuronide (M16) diffusion extracellular to periplasm | Amiodarone Glucuronide (M16) [extracellular space] <=> Amiodarone Glucuronide (M16) [periplasm] | several | - | - | -
Glucuronate transport in via proton symport Amiodarone Glucuronide (M16), periplasmatic | Amiodarone Glucuronide (M16) [periplasm] + proton [periplasm] => Amiodarone Glucuronide (M16) [cytosol] + proton [cytosol] | several | - | - | -
beta-glucuronidase reaction product export Amiodarone, periplasmatic | Amiodarone [cytosol] => Amiodarone [periplasm] | several | - | - | -
Amiodarone diffusion extracellular to periplasm | Amiodarone [extracellular space] <=> Amiodarone [periplasm] | several | - | - | -
Amantadine M6 Glucuronide diffusion extracellular to periplasm | Amantadine M6 Glucuronide [extracellular space] <=> Amantadine M6 Glucuronide [periplasm] | several | - | - | -
Glucuronate transport in via proton symport Amantadine M6 Glucuronide, periplasmatic | Amantadine M6 Glucuronide [periplasm] + proton [periplasm] => Amantadine M6 Glucuronide [cytosol] + proton [cytosol] | several | - | - | -
beta-glucuronidase reaction product export Oxidation Product Of M3 M6, periplasmatic | Oxidation Product Of M3 M6 [cytosol] => Oxidation Product Of M3 M6 [periplasm] | several | - | - | -
Oxidation Product Of M3 M6 diffusion extracellular to periplasm | Oxidation Product Of M3 M6 [extracellular space] <=> Oxidation Product Of M3 M6 [periplasm] | several | - | - | -
4-Aminobenzoylglycine Glucuronide diffusion extracellular to periplasm | 4-Aminobenzoylglycine Glucuronide [extracellular space] <=> 4-Aminobenzoylglycine Glucuronide [periplasm] | several | - | - | -
Glucuronate transport in via proton symport 4-Aminobenzoylglycine Glucuronide, periplasmatic | 4-Aminobenzoylglycine Glucuronide [periplasm] + proton [periplasm] => 4-Aminobenzoylglycine Glucuronide [cytosol] + proton [cytosol] | several | - | - | -
beta-glucuronidase reaction product export 4-Aminobenzoylglycine, periplasmatic | 4-Aminobenzoylglycine [cytosol] => 4-Aminobenzoylglycine [periplasm] | several | - | - | -
4-Aminobenzoylglycine diffusion extracellular to periplasm | 4-Aminobenzoylglycine [extracellular space] <=> 4-Aminobenzoylglycine [periplasm] | several | - | - | -
7-Amino Nitrozepam diffusion extracellular to periplasm | 7-Amino Nitrozepam [extracellular space] <=> 7-Amino Nitrozepam [periplasm] | several | - | - | -
L-arabinose diffusion extracellular to periplasm | L-arabinose [extracellular space] <=> L-arabinose [periplasm] | several | - | - | -
L-arabinose transport via ABC system, periplasmatic | L-arabinose [periplasm] + ATP [cytosol] + Water [cytosol] => ADP [cytosol] + L-arabinose [cytosol] + proton [cytosol] + hydrogenphosphate [cytosol] | several | 3.6.3.17 | - | -
L-arabinose transport via proton symport, periplasmatic | L-arabinose [periplasm] + proton [periplasm] <=> L-arabinose [cytosol] + proton [cytosol] | several | - | - | -
Arbutin diffusion extracellular to periplasm | Arbutin [extracellular space] <=> Arbutin [periplasm] | several | - | - | -
arbutin transport via PEP:Pyr PTS, periplasmatic | Arbutin [periplasm] + Phosphoenolpyruvate [cytosol] => Arbutin 6-phosphate [cytosol] + Pyruvate [cytosol] | several | - | - | -
L-arginine diffusion extracellular to periplasm | L-arginine [extracellular space] <=> L-arginine [periplasm] | several | - | - | -
Y+Lat2 Utilized Transport, periplasmatic | L-arginine [periplasm] + Ornithine [cytosol] <=> L-arginine [cytosol] + Ornithine [periplasm] | several | - | - | -
ornithine transport via ABC system, periplasmatic | ATP [cytosol] + Water [cytosol] + Ornithine [periplasm] => ADP [cytosol] + proton [cytosol] + Ornithine [cytosol] + hydrogenphosphate [cytosol] | several | 3.6.3.21 | - | -
putrescine/ornithine antiporter, periplasmatic | Ornithine [cytosol] + Putrescine [periplasm] <=> Ornithine [periplasm] + Putrescine [cytosol] | several | - | - | -
Ornithine diffusion extracellular to periplasm | Ornithine [extracellular space] <=> Ornithine [periplasm] | several | - | - | -
putrescine excretion (cytosol to extracellular), periplasmatic | Putrescine [cytosol] => Putrescine [periplasm] | several | - | - | -
Putrescine-ABC transport, periplasmatic | ATP [cytosol] + Water [cytosol] + Putrescine [periplasm] => ADP [cytosol] + proton [cytosol] + hydrogenphosphate [cytosol] + Putrescine [cytosol] | several | 3.6.3.31 | - | -
putrescine transport in via proton symport, periplasmatic | proton [periplasm] + Putrescine [periplasm] => proton [cytosol] + Putrescine [cytosol] | several | - | - | -
Putrescine diffusion extracellular to periplasm | Putrescine [extracellular space] <=> Putrescine [periplasm] | several | - | - | -
L-asparagine diffusion extracellular to periplasm | L-asparagine [extracellular space] <=> L-asparagine [periplasm] | several | - | - | -
L-asparagine reversible transport via proton symport, periplasmatic | L-asparagine [periplasm] + proton [periplasm] <=> L-asparagine [cytosol] + proton [cytosol] | several | - | - | -
arsenite diffusion extracellular to periplasm | arsenite [extracellular space] <=> arsenite [periplasm] | several | - | - | -
arsenite transport via diffusion, periplasmatic | arsenite [periplasm] <=> arsenite [cytosol] | several | - | - | -
arsenate diffusion extracellular to periplasm | arsenate [extracellular space] <=> arsenate [periplasm] | several | - | - | -
Arsenate transport via permease, periplasmatic | arsenate [periplasm] <=> arsenate [cytosol] | several | - | - | -
L-aspartate diffusion extracellular to periplasm | L-aspartate [extracellular space] <=> L-aspartate [periplasm] | several | - | - | -
L-aspartate transport via ABC system, periplasmatic | L-aspartate [periplasm] + ATP [cytosol] + Water [cytosol] => ADP [cytosol] + L-aspartate [cytosol] + proton [cytosol] + hydrogenphosphate [cytosol] | several | 3.6.3.21 | - | -
Aspartate transport via proton symport (2 H) irreversible, periplasmatic | L-aspartate [periplasm] + 2 proton [periplasm] => L-aspartate [cytosol] + 2 proton [cytosol] | several | - | - | -
L-asparate transport via proton symport (3 H), periplasmatic | L-aspartate [periplasm] + 3 proton [periplasm] => L-aspartate [cytosol] + 3 proton [cytosol] | several | - | - | -
beta-glucuronidase reaction product export atorvastatin-acid, periplasmatic | atorvastatin-acid [cytosol] => atorvastatin-acid [periplasm] | several | - | - | -
atorvastatin-acid diffusion extracellular to periplasm | atorvastatin-acid [extracellular space] <=> atorvastatin-acid [periplasm] | several | - | - | -
atorvastatin-acyl-glucuronide / G2 diffusion extracellular to periplasm | atorvastatin-acyl-glucuronide / G2 [extracellular space] <=> atorvastatin-acyl-glucuronide / G2 [periplasm] | several | - | - | -
Glucuronate transport in via proton symport atorvastatin-acyl-glucuronide / G2, periplasmatic | atorvastatin-acyl-glucuronide / G2 [periplasm] + proton [periplasm] => atorvastatin-acyl-glucuronide / G2 [cytosol] + proton [cytosol] | several | - | - | -
atorvastatin-ether-glucuronide -G1 diffusion extracellular to periplasm | atorvastatin-ether-glucuronide -G1 [extracellular space] <=> atorvastatin-ether-glucuronide -G1 [periplasm] | several | - | - | -
Glucuronate transport in via proton symport atorvastatin-ether-glucuronide -G1, periplasmatic | atorvastatin-ether-glucuronide -G1 [periplasm] + proton [periplasm] => atorvastatin-ether-glucuronide -G1 [cytosol] + proton [cytosol] | several | - | - | -
atorvastatin-lactone-ether-glucuronide / G3 diffusion extracellular to periplasm | atorvastatin-lactone-ether-glucuronide / G3 [extracellular space] <=> atorvastatin-lactone-ether-glucuronide / G3 [periplasm] | several | - | - | -
Glucuronate transport in via proton symport atorvastatin-lactone-ether-glucuronide / G3, periplasmatic | atorvastatin-lactone-ether-glucuronide / G3 [periplasm] + proton [periplasm] => atorvastatin-lactone-ether-glucuronide / G3 [cytosol] + proton [cytosol] | several | - | - | -
beta-glucuronidase reaction product export atorvastatin-lactone, periplasmatic | atorvastatin-lactone [cytosol] => atorvastatin-lactone [periplasm] | several | - | - | -
atorvastatin-lactone diffusion extracellular to periplasm | atorvastatin-lactone [extracellular space] <=> atorvastatin-lactone [periplasm] | several | - | - | -
Bis-(P-Hydroxy-Phenyl)-Pyridyl-2-Methane Glucuronide diffusion extracellular to periplasm | Bis-(P-Hydroxy-Phenyl)-Pyridyl-2-Methane Glucuronide [extracellular space] <=> Bis-(P-Hydroxy-Phenyl)-Pyridyl-2-Methane Glucuronide [periplasm] | several | - | - | -
Glucuronate transport in via proton symport Bis-(P-Hydroxy-Phenyl)-Pyridyl-2-Methane Glucuronide, periplasmatic | Bis-(P-Hydroxy-Phenyl)-Pyridyl-2-Methane Glucuronide [periplasm] + proton [periplasm] => Bis-(P-Hydroxy-Phenyl)-Pyridyl-2-Methane Glucuronide [cytosol] + proton [cytosol] | several | - | - | -
beta-glucuronidase reaction product export (Bis-(P-Hydroxyphenyl)-Pyridyl-2-Methane, periplasmatic | (Bis-(P-Hydroxyphenyl)-Pyridyl-2-Methane [cytosol] => (Bis-(P-Hydroxyphenyl)-Pyridyl-2-Methane [periplasm] | several | - | - | -
(Bis-(P-Hydroxyphenyl)-Pyridyl-2-Methane diffusion extracellular to periplasm | (Bis-(P-Hydroxyphenyl)-Pyridyl-2-Methane [extracellular space] <=> (Bis-(P-Hydroxyphenyl)-Pyridyl-2-Methane [periplasm] | several | - | - | -
beta-glucuronidase reaction product export BILR 355, periplasmatic | BILR 355 [cytosol] => BILR 355 [periplasm] | several | - | - | -
BILR 355 diffusion extracellular to periplasm | BILR 355 [extracellular space] <=> BILR 355 [periplasm] | several | - | - | -
BILR M10 diffusion extracellular to periplasm | BILR M10 [extracellular space] <=> BILR M10 [periplasm] | several | - | - | -
Glucuronate transport in via proton symport BILR M10, periplasmatic | BILR M10 [periplasm] + proton [periplasm] => BILR M10 [cytosol] + proton [cytosol] | several | - | - | -
BILR M12 diffusion extracellular to periplasm | BILR M12 [extracellular space] <=> BILR M12 [periplasm] | several | - | - | -
Glucuronate transport in via proton symport BILR M12, periplasmatic | BILR M12 [periplasm] + proton [periplasm] => BILR M12 [cytosol] + proton [cytosol] | several | - | - | -
beta-glucuronidase reaction product export BILR M14, periplasmatic | BILR M14 [cytosol] => BILR M14 [periplasm] | several | - | - | -
BILR M14 diffusion extracellular to periplasm | BILR M14 [extracellular space] <=> BILR M14 [periplasm] | several | - | - | -
BILR M15 diffusion extracellular to periplasm | BILR M15 [extracellular space] <=> BILR M15 [periplasm] | several | - | - | -
Glucuronate transport in via proton symport BILR M15, periplasmatic | BILR M15 [periplasm] + proton [periplasm] => BILR M15 [cytosol] + proton [cytosol] | several | - | - | -
BILR M16 diffusion extracellular to periplasm | BILR M16 [extracellular space] <=> BILR M16 [periplasm] | several | - | - | -
Glucuronate transport in via proton symport BILR M16, periplasmatic | BILR M16 [periplasm] + proton [periplasm] => BILR M16 [cytosol] + proton [cytosol] | several | - | - | -
beta-glucuronidase reaction product export BILR M7, periplasmatic | BILR M7 [cytosol] => BILR M7 [periplasm] | several | - | - | -
BILR M7 diffusion extracellular to periplasm | BILR M7 [extracellular space] <=> BILR M7 [periplasm] | several | - | - | -
Bosentan Glucuronide diffusion extracellular to periplasm | Bosentan Glucuronide [extracellular space] <=> Bosentan Glucuronide [periplasm] | several | - | - | -
Glucuronate transport in via proton symport Bosentan Glucuronide, periplasmatic | Bosentan Glucuronide [periplasm] + proton [periplasm] => Bosentan Glucuronide [cytosol] + proton [cytosol] | several | - | - | -
beta-glucuronidase reaction product export Bosentan, periplasmatic | Bosentan [cytosol] => Bosentan [periplasm] | several | - | - | -
Bosentan diffusion extracellular to periplasm | Bosentan [extracellular space] <=> Bosentan [periplasm] | several | - | - | -
Biotin diffusion extracellular to periplasm | Biotin [extracellular space] <=> Biotin [periplasm] | several | - | - | -
Biotin uptake via permease (reversible), periplasmatic | Biotin [periplasm] <=> Biotin [cytosol] | several | - | - | -
butanesulfonate diffusion extracellular to periplasm | butanesulfonate [extracellular space] <=> butanesulfonate [periplasm] | several | - | - | -
butanesulfonate transport via ABC system, periplasmatic | ATP [cytosol] + butanesulfonate [periplasm] + Water [cytosol] => ADP [cytosol] + butanesulfonate [cytosol] + proton [cytosol] + hydrogenphosphate [cytosol] | several | - | - | -
Benzamide transport via proton symport, periplasm | Benzamide [periplasm] + proton [periplasm] <=> Benzamide [cytosol] + proton [cytosol] | several | - | - | -
Benzoic Acid Glucuronide diffusion extracellular to periplasm | Benzoic Acid Glucuronide [extracellular space] <=> Benzoic Acid Glucuronide [periplasm] | several | - | - | -
Glucuronate transport in via proton symport Benzoic Acid Glucuronide, periplasmatic | Benzoic Acid Glucuronide [periplasm] + proton [periplasm] => Benzoic Acid Glucuronide [cytosol] + proton [cytosol] | several | - | - | -
beta-glucuronidase reaction product export Benzoate, periplasmatic | benzoate [cytosol] => benzoate [periplasm] | several | - | - | -
benzoate diffusion extracellular to periplasm | benzoate [extracellular space] <=> benzoate [periplasm] | several | - | - | -
chenodeoxycholate diffusion extracellular to periplasm | chenodeoxycholate [extracellular space] <=> chenodeoxycholate [periplasm] | several | - | - | -
Bile acid transport, chenodeoxycholate, periplasmatic | chenodeoxycholate [periplasm] + proton [periplasm] <=> chenodeoxycholate [cytosol] + proton [cytosol] | several | - | - | -
calcium(2+) diffusion extracellular to periplasm | calcium(2+) [extracellular space] <=> calcium(2+) [periplasm] | several | 3.6.3.8 | - | -
Calcium transport via proton antiport, irreversible, periplasmatic | calcium(2+) [periplasm] + proton [cytosol] => calcium(2+) [cytosol] + proton [periplasm] | several | - | - | -
S-carboxy ibuprofen glucuronide diffusion extracellular to periplasm | S-carboxy ibuprofen glucuronide [extracellular space] <=> S-carboxy ibuprofen glucuronide [periplasm] | several | - | - | -
Glucuronate transport in via proton symport (in),S-carboxy ibuprofen glucuronide, periplasmatic | S-carboxy ibuprofen glucuronide [periplasm] + proton [periplasm] => S-carboxy ibuprofen glucuronide [cytosol] + proton [cytosol] | several | - | - | -
beta-glucuronidase reaction product export,S-carboxy ibuprofen, periplasmatic | S-carboxy ibuprofen [cytosol] => S-carboxy ibuprofen [periplasm] | several | - | - | -
S-carboxy ibuprofen diffusion extracellular to periplasm | S-carboxy ibuprofen [extracellular space] <=> S-carboxy ibuprofen [periplasm] | several | - | - | -
Cob(I)alamin diffusion extracellular to periplasm | Cob(I)alamin [extracellular space] <=> Cob(I)alamin [periplasm] | several | - | - | -
Cob(1)alamin transport via ABC system, periplasmatic | ATP [cytosol] + Cob(I)alamin [periplasm] + Water [cytosol] => ADP [cytosol] + Cob(I)alamin [cytosol] + proton [cytosol] + hydrogenphosphate [cytosol] | several | 3.6.3.33 | - | -
Cobalamin secretion, periplasmatic | Cob(I)alamin [cytosol] => Cob(I)alamin [periplasm] | several | - | - | -
Cob(II)alamin diffusion extracellular to periplasm | Cob(II)alamin [extracellular space] <=> Cob(II)alamin [periplasm] | several | - | - | -
Cob(II)alamin transport via ABC system, periplasmatic | ATP [cytosol] + Cob(II)alamin [periplasm] + Water [cytosol] => ADP [cytosol] + Cob(II)alamin [cytosol] + proton [cytosol] + hydrogenphosphate [cytosol] | several | - | - | -
Carbamazepine Glucuronide diffusion extracellular to periplasm | Carbamazepine Glucuronide [extracellular space] <=> Carbamazepine Glucuronide [periplasm] | several | - | - | -
Glucuronate transport in via proton symport Carbamazepine Glucuronide, periplasmatic | Carbamazepine Glucuronide [periplasm] + proton [periplasm] => Carbamazepine Glucuronide [cytosol] + proton [cytosol] | several | - | - | -
beta-glucuronidase reaction product export Carbamazepine, periplasmatic | Carbamazepine [cytosol] => Carbamazepine [periplasm] | several | - | - | -
Carbamazepine diffusion extracellular to periplasm | Carbamazepine [extracellular space] <=> Carbamazepine [periplasm] | several | - | - | -
cadmium transport out via ABC system, periplasmatic | ATP [cytosol] + Cadmium [cytosol] + Water [cytosol] => ADP [cytosol] + Cadmium [periplasm] + proton [cytosol] + hydrogenphosphate [cytosol] | several | - | - | -
Cadmium diffusion extracellular to periplasm | Cadmium [extracellular space] <=> Cadmium [periplasm] | several | - | - | -
CD6168 Glucuronide diffusion extracellular to periplasm | CD6168 Glucuronide [extracellular space] <=> CD6168 Glucuronide [periplasm] | several | - | - | -
Glucuronate transport in via proton symport CD6168 Glucuronide, periplasmatic | CD6168 Glucuronide [periplasm] + proton [periplasm] => CD6168 Glucuronide [cytosol] + proton [cytosol] | several | - | - | -
beta-glucuronidase reaction product export CD6168, periplasmatic | CD6168 [cytosol] => CD6168 [periplasm] | several | - | - | -
CD6168 diffusion extracellular to periplasm | CD6168 [extracellular space] <=> CD6168 [periplasm] | several | - | - | -
L-cysteinylglycine diffusion extracellular to periplasm | L-cysteinylglycine [extracellular space] <=> L-cysteinylglycine [periplasm] | several | - | - | -
L-cysteinylglycine transport via ABC system, periplasmatic | ATP [cytosol] + L-cysteinylglycine [periplasm] + Water [cytosol] => ADP [cytosol] + L-cysteinylglycine [cytosol] + proton [cytosol] + hydrogenphosphate [cytosol] | several | - | - | -
Chloramphenicol 3-Glucuronide diffusion extracellular to periplasm | Chloramphenicol 3-Glucuronide [extracellular space] <=> Chloramphenicol 3-Glucuronide [periplasm] | several | - | - | -
Glucuronate transport in via proton symport Chloramphenicol 3-Glucuronide, periplasmatic | Chloramphenicol 3-Glucuronide [periplasm] + proton [periplasm] => Chloramphenicol 3-Glucuronide [cytosol] + proton [cytosol] | several | - | - | -
beta-glucuronidase reaction product export Chloramphenicol, periplasmatic | Chloramphenicol [cytosol] => Chloramphenicol [periplasm] | several | - | - | -
Chloramphenicol diffusion extracellular to periplasm | Chloramphenicol [extracellular space] <=> Chloramphenicol [periplasm] | several | - | - | -
Cholate diffusion extracellular to periplasm | Cholate [extracellular space] <=> Cholate [periplasm] | several | - | - | -
Bile acid transport, cholate, periplasmatic | Cholate [periplasm] + proton [periplasm] <=> Cholate [cytosol] + proton [cytosol] | several | - | - | -
Choline diffusion extracellular to periplasm | Choline [extracellular space] <=> Choline [periplasm] | several | - | - | -
choline transport via proton symport, reversible, periplasmatic | Choline [periplasm] + proton [periplasm] <=> Choline [cytosol] + proton [cytosol] | several | - | - | -
Citrate diffusion extracellular to periplasm | Citrate [extracellular space] <=> Citrate [periplasm] | several | - | - | -
Citrate transport via succinate antiport, periplasmatic | Citrate [periplasm] + Succinate [cytosol] <=> Citrate [cytosol] + Succinate [periplasm] | several | - | - | -
succinate transport via proton symport (2 H), periplasmatic | 2 proton [periplasm] + Succinate [periplasm] => 2 proton [cytosol] + Succinate [cytosol] | several | - | - | -
Succinate transport via diffusion, periplasmatic | Succinate [cytosol] <=> Succinate [periplasm] | several | - | - | -
Succintate transport via proton symport (3 H), periplasmatic | 3 proton [periplasm] + Succinate [periplasm] => 3 proton [cytosol] + Succinate [cytosol] | several | - | - | -
Succinate diffusion extracellular to periplasm | Succinate [extracellular space] <=> Succinate [periplasm] | several | - | - | -
Carboxycelecoxib Glucuronide diffusion extracellular to periplasm | Carboxycelecoxib Glucuronide [extracellular space] <=> Carboxycelecoxib Glucuronide [periplasm] | several | - | - | -
Glucuronate transport in via proton symport Carboxycelecoxib Glucuronide, periplasmatic | Carboxycelecoxib Glucuronide [periplasm] + proton [periplasm] => Carboxycelecoxib Glucuronide [cytosol] + proton [cytosol] | several | - | - | -
beta-glucuronidase reaction product export Carboxycelecoxib, periplasmatic | Carboxycelecoxib [cytosol] => Carboxycelecoxib [periplasm] | several | - | - | -
Carboxycelecoxib diffusion extracellular to periplasm | Carboxycelecoxib [extracellular space] <=> Carboxycelecoxib [periplasm] | several | - | - | -
Celecoxib Glucuronide diffusion extracellular to periplasm | Celecoxib Glucuronide [extracellular space] <=> Celecoxib Glucuronide [periplasm] | several | - | - | -
Glucuronate transport in via proton symport Celecoxib Glucuronide, periplasmatic | Celecoxib Glucuronide [periplasm] + proton [periplasm] => Celecoxib Glucuronide [cytosol] + proton [cytosol] | several | - | - | -
beta-glucuronidase reaction product export Celecoxib, periplasmatic | Celecoxib [cytosol] => Celecoxib [periplasm] | several | - | - | -
Celecoxib diffusion extracellular to periplasm | Celecoxib [extracellular space] <=> Celecoxib [periplasm] | several | - | - | -
beta-glucuronidase reaction product export Clopidogrel Carboxylic Acid, periplasmatic | Clopidogrel Carboxylic Acid [cytosol] => Clopidogrel Carboxylic Acid [periplasm] | several | - | - | -
Clopidogrel Carboxylic Acid diffusion extracellular to periplasm | Clopidogrel Carboxylic Acid [extracellular space] <=> Clopidogrel Carboxylic Acid [periplasm] | several | - | - | -
Clopidogrel Acyl-Beta-D-Glucuronide diffusion extracellular to periplasm | Clopidogrel Acyl-Beta-D-Glucuronide [extracellular space] <=> Clopidogrel Acyl-Beta-D-Glucuronide [periplasm] | several | - | - | -
Glucuronate transport in via proton symport Clopidogrel Acyl-Beta-D-Glucuronide, periplasmatic | Clopidogrel Acyl-Beta-D-Glucuronide [periplasm] + proton [periplasm] => Clopidogrel Acyl-Beta-D-Glucuronide [cytosol] + proton [cytosol] | several | - | - | -
Chloride diffusion extracellular to periplasm | Chloride [extracellular space] <=> Chloride [periplasm] | several | - | - | -
Major Facilitator(MFS) TCDB:2.A.1.14.6, periplasmatic | Chloride [periplasm] <=> Chloride [cytosol] | several | - | - | -
carbon dioxide diffusion extracellular to periplasm | Carbon dioxide [extracellular space] <=> Carbon dioxide [periplasm] | several | - | - | -
CO2 Transporter via Diffusion, periplasmatic | Carbon dioxide [periplasm] <=> Carbon dioxide [cytosol] | several | - | - | -
Co2+ diffusion extracellular to periplasm | Co2+ [extracellular space] <=> Co2+ [periplasm] | several | - | - | -
cobalt transport in/out via permease (no H+), periplasmatic | Co2+ [cytosol] <=> Co2+ [periplasm] | several | - | - | -
L-Carnitine diffusion extracellular to periplasm | L-Carnitine [extracellular space] <=> L-Carnitine [periplasm] | several | - | - | -
Carnitine/butyrobetaine antiporter, periplasmatic | L-Carnitine [periplasm] + gamma-butyrobetaine [cytosol] <=> L-Carnitine [cytosol] + gamma-butyrobetaine [periplasm] | several | - | - | -
gamma-butyrobetaine diffusion extracellular to periplasm | gamma-butyrobetaine [extracellular space] <=> gamma-butyrobetaine [periplasm] | several | - | - | -
beta-glucuronidase reaction product export cerivastatin-M1, periplasmatic | cerivastatin-M1 [cytosol] => cerivastatin-M1 [periplasm] | several | - | - | -
cerivastatin-M1 diffusion extracellular to periplasm | cerivastatin-M1 [extracellular space] <=> cerivastatin-M1 [periplasm] | several | - | - | -
beta-glucuronidase reaction product export cerivastatin-M23, periplasmatic | cerivastatin-M23 [cytosol] => cerivastatin-M23 [periplasm] | several | - | - | -
cerivastatin-M23 diffusion extracellular to periplasm | cerivastatin-M23 [extracellular space] <=> cerivastatin-M23 [periplasm] | several | - | - | -
cytosine diffusion extracellular to periplasm | cytosine [extracellular space] <=> cytosine [periplasm] | several | - | - | -
cytosine transport in via proton symport, periplasmatic | cytosine [periplasm] + proton [periplasm] => cytosine [cytosol] + proton [cytosol] | several | - | - | -
crotonobetaine diffusion extracellular to periplasm | crotonobetaine [extracellular space] <=> crotonobetaine [periplasm] | several | - | - | -
Crotonobetaine transport, periplasmatic | crotonobetaine [cytosol] => crotonobetaine [periplasm] | several | - | - | -
Cu2+ diffusion extracellular to periplasm | Cu2+ [extracellular space] <=> Cu2+ [periplasm] | several | - | - | -
Copper transport via ABC system, periplasmatic | ATP [cytosol] + Cu2+ [periplasm] + Water [cytosol] => ADP [cytosol] + Cu2+ [cytosol] + proton [cytosol] + hydrogenphosphate [cytosol] | several | - | - | -
Copper export via ATPase, periplasmatic | ATP [cytosol] + Cu2+ [cytosol] + Water [cytosol] => ADP [cytosol] + Cu2+ [periplasm] + proton [cytosol] + hydrogenphosphate [cytosol] | several | - | - | -
cerivastatin-M1-glucuronide diffusion extracellular to periplasm | cerivastatin-M1-glucuronide [extracellular space] <=> cerivastatin-M1-glucuronide [periplasm] | several | - | - | -